lane121s003965_shovill (franciscozorrilla/soil_auxo): Cell Envelope Biosynthesis
Organism: an organism or community that the file does not name
37 reactions and 31 genes.
The model file names no subsystems; reactions are grouped by the subsystem or pathway that their identifiers have in BiGG, VMH, KEGG or MetaCyc, so a group may be only a fragment of its pathway.

reaction | equation | compartment | EC | gene rule | PMID
D-alanine-D-alanine ligase (reversible) | 2 D-Alanine + ATP <=> ADP + D-Alanyl-D-alanine + H+ + Phosphate | cytosol | 6.3.2.4 | contig00001_540 or contig00017_12 | -
UDP-N-acetylmuramoyl-L-alanyl-D-glutamyl-meso-2,6-diaminopimeloyl-D-alanyl-D-alanine synthetase | D-Alanyl-D-alanine + ATP + UDP-N-acetylmuramoyl-L-alanyl-D-gamma-glutamyl-meso-2,6-diaminopimelate => ADP + H+ + Phosphate + UDP-N-acetylmuramoyl-L-alanyl-D-glutamyl-meso-2,6-diaminopimeloyl-D-alanyl-D-alanine | cytosol | 6.3.2.10 | contig00017_11 | -
Phospho-N-acetylmuramoyl-pentapeptide-transferase (meso-2,6-diaminopimelate) | Undecaprenyl phosphate + UDP-N-acetylmuramoyl-L-alanyl-D-glutamyl-meso-2,6-diaminopimeloyl-D-alanyl-D-alanine => Undecaprenyl-diphospho-N-acetylmuramoyl-L-alanyl-D-glutamyl-meso-2,6-diaminopimeloyl-D-alanyl-D-alanine + UMP | cytosol | 2.7.8.13 | contig00003_200 | -
UDP-N-acetylglucosamine-N-acetylmuramyl-(pentapeptide)pyrophosphoryl-undecaprenol N-acetylglucosamine transferase | UDP-N-acetyl-D-glucosamine + Undecaprenyl-diphospho-N-acetylmuramoyl-L-alanyl-D-glutamyl-meso-2,6-diaminopimeloyl-D-alanyl-D-alanine => H+ + Undecaprenyl-diphospho-N-acetylmuramoyl-(N-acetylglucosamine)-L-ala-D-glu-meso-2,6-diaminopimeloyl-D-ala-D-ala + UDP | cytosol | 2.4.1.227 | contig00002_84 or contig00003_197 | -
Fatty-acid-CoA ligase (decanoate transport via vectoral Co-A coupling) | ATP [cytosol] + CoA [cytosol] + Decanoate (n-C10:0) [periplasm] + H+ [periplasm] => AMP [cytosol] + Decanoyl-CoA (n-C10:0CoA) [cytosol] + H+ [cytosol] + Diphosphate [cytosol] | several | - | contig00001_228 or contig00007_76 or contig00014_132 or contig00014_79 | -
Fatty-acid-CoA ligase (dodecanoate transport via vectoral Co-A coupling) | ATP [cytosol] + CoA [cytosol] + Dodecanoate (n-C12:0) [periplasm] + H+ [periplasm] => AMP [cytosol] + Dodecanoyl-CoA (n-C12:0CoA) [cytosol] + H+ [cytosol] + Diphosphate [cytosol] | several | - | contig00001_228 or contig00007_76 or contig00014_132 or contig00014_79 | -
Fatty-acid-CoA thioesterase (dodecanoate) | Dodecanoyl-CoA (n-C12:0CoA) + H2O => CoA + Dodecanoate (n-C12:0) + H+ | cytosol | 3.1.2.2 | - | -
Acyl-[acyl-carrier-protein] synthetase  (n-C12:0) | Acyl carrier protein + ATP + Dodecanoate (n-C12:0) => AMP + Dodecanoyl-ACP (n-C12:0ACP) + Diphosphate | cytosol | 6.2.1. | contig00003_137 or contig00013_2 | -
Fatty-acid-CoA ligase (tetradecanoate transport via vectoral Co-A coupling) | ATP [cytosol] + CoA [cytosol] + H+ [periplasm] + Tetradecanoate (n-C14:0) [periplasm] => AMP [cytosol] + H+ [cytosol] + Diphosphate [cytosol] + Tetradecanoyl-CoA (n-C14:0CoA) [cytosol] | several | - | contig00001_228 or contig00007_76 or contig00014_132 or contig00014_79 | -
Fatty-acid-CoA thioesterase (tetradecanoate) | H2O + Tetradecanoyl-CoA (n-C14:0CoA) => CoA + H+ + Tetradecanoate (n-C14:0) | cytosol | 3.1.2.2 | contig00014_18 | -
Fatty-acid-CoA ligase (tetradecenoate transport via vectoral Co-A coupling) | ATP [cytosol] + CoA [cytosol] + H+ [periplasm] + Tetradecenoate (n-C14:1) [periplasm] => AMP [cytosol] + H+ [cytosol] + Diphosphate [cytosol] + Tetradecenoyl-CoA (n-C14:1CoA) [cytosol] | several | - | contig00001_228 or contig00007_76 or contig00014_132 or contig00014_79 | -
Fatty-acid-CoA ligase (hexadecanoate transport via vectoral Co-A coupling) | ATP [cytosol] + CoA [cytosol] + H+ [periplasm] + Hexadecanoate (n-C16:0) [periplasm] => AMP [cytosol] + H+ [cytosol] + Palmitoyl-CoA (n-C16:0CoA) [cytosol] + Diphosphate [cytosol] | several | - | contig00001_228 or contig00007_76 or contig00014_132 or contig00014_79 | -
Fatty-acid-CoA thioesterase (hexadecanoate) | H2O + Palmitoyl-CoA (n-C16:0CoA) => CoA + H+ + Hexadecanoate (n-C16:0) | cytosol | 3.1.2.2, 3.1.2.22 | contig00014_18 | -
Fatty-acid-CoA ligase (hexadecenoate transport via vectoral Co-A coupling) | ATP [cytosol] + CoA [cytosol] + H+ [periplasm] + Hexadecenoate (n-C16:1) [periplasm] => AMP [cytosol] + H+ [cytosol] + Hexadecenoyl-CoA (n-C16:1CoA) [cytosol] + Diphosphate [cytosol] | several | - | contig00001_228 or contig00007_76 or contig00014_132 or contig00014_79 | -
Fatty-acid-CoA thioesterase (hexadecenoate) | H2O + Hexadecenoyl-CoA (n-C16:1CoA) => CoA + H+ + Hexadecenoate (n-C16:1) | cytosol | - | contig00014_18 | -
Acyl-[acyl-carrier-protein] synthetase  (n-C16:1) | Acyl carrier protein + ATP + Hexadecenoate (n-C16:1) => AMP + Cis-hexadec-9-enoyl-[acyl-carrier protein] (n-C16:1) + Diphosphate | cytosol | - | contig00003_137 or contig00013_2 | -
Fatty-acid-CoA ligase (octadecanoate transport via vectoral Co-A coupling) | ATP [cytosol] + CoA [cytosol] + H+ [periplasm] + Octadecanoate (n-C18:0) [periplasm] => AMP [cytosol] + H+ [cytosol] + Diphosphate [cytosol] + Stearoyl-CoA (n-C18:0CoA) [cytosol] | several | - | contig00001_228 or contig00007_76 or contig00014_132 or contig00014_79 | -
Fatty-acid-CoA ligase (octadecenoate transport via vectoral Co-A coupling) | ATP [cytosol] + CoA [cytosol] + H+ [periplasm] + Octadecenoate (n-C18:1) [periplasm] => AMP [cytosol] + H+ [cytosol] + Octadecenoyl-CoA (n-C18:1CoA) [cytosol] + Diphosphate [cytosol] | several | - | contig00001_228 or contig00007_76 or contig00014_132 or contig00014_79 | -
Fatty-acid-CoA thioesterase (octadecenoate) | H2O + Octadecenoyl-CoA (n-C18:1CoA) => CoA + H+ + Octadecenoate (n-C18:1) | cytosol | - | - | -
Fatty-acid-CoA ligase (hexanoate transport via vectoral Co-A coupling) | ATP [cytosol] + CoA [cytosol] + H+ [periplasm] + Hexanoate (n-C6:0) [periplasm] => AMP [cytosol] + H+ [cytosol] + Hexanoyl-CoA (n-C6:0CoA) [cytosol] + Diphosphate [cytosol] | several | - | contig00001_228 or contig00007_76 or contig00014_132 or contig00014_79 | -
Fatty-acid-CoA ligase (octanoate transport via vectoral Co-A coupling) | ATP [cytosol] + CoA [cytosol] + H+ [periplasm] + Octanoate (n-C8:0) [periplasm] => AMP [cytosol] + H+ [cytosol] + Octanoyl-CoA (n-C8:0CoA) [cytosol] + Diphosphate [cytosol] | several | - | contig00001_228 or contig00007_76 or contig00014_132 or contig00014_79 | -
Glucosamine-1-phosphate N-acetyltransferase | Acetyl-CoA + D-Glucosamine 1-phosphate => N-Acetyl-D-glucosamine 1-phosphate + CoA + H+ | cytosol | 2.3.1.157, 2.3.1.4 | contig00025_29 | -
UDP-N-acetylglucosamine diphosphorylase | N-Acetyl-D-glucosamine 1-phosphate + H+ + UTP => Diphosphate + UDP-N-acetyl-D-glucosamine | cytosol | 2.7.7.23 | contig00025_29 | -
UDP-N-acetylglucosamine 1-carboxyvinyltransferase | Phosphoenolpyruvate + UDP-N-acetyl-D-glucosamine => Phosphate + UDP-N-acetyl-3-O-(1-carboxyvinyl)-D-glucosamine | cytosol | 2.5.1.7 | contig00005_228 or contig00005_276 | -
UDP-N-acetylenolpyruvoylglucosamine reductase | H+ + NADPH + UDP-N-acetyl-3-O-(1-carboxyvinyl)-D-glucosamine => NADP+ + UDP-N-acetylmuramate | cytosol | 1.3.1.98 | contig00003_196 | -
UDP-N-acetylmuramoyl-L-alanine synthetase | L-Alanine + ATP + UDP-N-acetylmuramate => ADP + H+ + Phosphate + UDP-N-acetylmuramoyl-L-alanine | cytosol | 6.3.2.8 | contig00002_498 | -
UDP-N-acetylmuramoyl-L-alanyl-D-glutamate synthetase | ATP + D-Glutamate + UDP-N-acetylmuramoyl-L-alanine => ADP + H+ + Phosphate + UDP-N-acetylmuramoyl-L-alanyl-D-glutamate | cytosol | 6.3.2.9 | contig00003_199 | -
UDP-N-acetylmuramoyl-L-alanyl-D-glutamyl-meso-2,6-diaminopimelate synthetase | Meso-2,6-Diaminoheptanedioate + ATP + UDP-N-acetylmuramoyl-L-alanyl-D-glutamate => ADP + H+ + Phosphate + UDP-N-acetylmuramoyl-L-alanyl-D-gamma-glutamyl-meso-2,6-diaminopimelate | cytosol | 6.3.2.13 | contig00003_201 | -
UTP-glucose-1-phosphate uridylyltransferase (irreversible) | D-Glucose 1-phosphate + H+ + UTP => Diphosphate + UDPglucose | cytosol | 2.7.7.64, 2.7.7.9 | contig00032_24 | -
GDP-mannose phyrophosphatase | GDP-D-mannose + H2O => GMP + 2 H+ + D-Mannose 1-phosphate | cytosol | 3.6.1.-, 3.6.1.21 | - | -
Glutamine-fructose-6-phosphate transaminase | D-Fructose 6-phosphate + L-Glutamine => D-Glucosamine 6-phosphate + L-Glutamate | cytosol | 2.6.1.16 | contig00017_77 | -
Phosphoglucosamine mutase | D-Glucosamine 1-phosphate <=> D-Glucosamine 6-phosphate | cytosol | 5.4.2.10 | contig00017_78 | -
Glutamate racemase | D-Glutamate <=> L-Glutamate | cytosol | 5.1.1.3 | contig00002_302 | -
Myo-inositol 1-phosphatase | H2O + 1D-myo-Inositol 1-phosphate => Myo-Inositol + Phosphate | cytosol | 3.1.3.25 | contig00003_244 | -
Undecaprenyl-diphosphatase | H2O + Undecaprenyl diphosphate => H+ + Phosphate + Undecaprenyl phosphate | cytosol | - | contig00001_1055 or contig00001_571 or contig00001_619 or contig00011_5 or contig00024_6 or contig00060_1 | -
Undecaprenyl-diphosphatase (periplasm) | H2O + Undecaprenyl diphosphate => H+ + Phosphate + Undecaprenyl phosphate | extracellular space | - | contig00001_619 | -
Undecaprenyl phosphate transport (external to cytoplasm) | Undecaprenyl phosphate [extracellular space] => Undecaprenyl phosphate [cytosol] | several | - | - | -